Xenobiotic tolerance in an organism or community that the file does not name
Subsystem of SRR9275276.asm1 (Gibbons-Lab/2021_microbiome_course_data), a genome-scale metabolic model of an organism or community that the file does not name. It holds 11 reactions and 3 genes.
The model file names no subsystems; reactions are grouped by the subsystem or pathway that their identifiers have in BiGG, VMH, KEGG or MetaCyc, so a group may be only a fragment of its pathway.

1. TNT nitroreductase 4 Hydroxylamino 2 6 dinitrotoluene
   H+ + 2 Nicotinamide adenine dinucleotide phosphate - reduced + 2 4 6 Trinitrotoluene => 4 Hydroxylamino 2 6 dinitrotoluene + H2O + 2 Nicotinamide adenine dinucleotide phosphate  (cytosol)
   Genes: k141_33_103

2. 2 4 6 dinitrotoluene meisenheimer dihydrideTNT derived hydroxylamines condensation
   4 Hydroxylamino 2 6 dinitrotoluene + 2 4 6 trinitrotoluene Meisenheimer dihydride complex => N N bis 3 5 dinitrotolyl amine + H2O + Nitrite  (cytosol)
   Genes: none (spontaneous)

3. N N bis 3 5 dinitrotolyl  amine extrusion pump
   N N bis 3 5 dinitrotolyl amine [cytosol] + H+ [periplasm] => N N bis 3 5 dinitrotolyl amine [extracellular space] + H+ [cytosol]
   Genes: k141_37_129 and k141_78_22

4. TNT nitroreductase 4 Hydroxylamino 2 6 dinitrotoluene
   H+ + 2 Nicotinamide adenine dinucleotide - reduced + 2 4 6 Trinitrotoluene => 4 Hydroxylamino 2 6 dinitrotoluene + H2O + 2 Nicotinamide adenine dinucleotide  (cytosol)
   Genes: k141_33_103

5. TNT nitroreductase 2 Hydroxylamino 4 6 dinitrotoluene
   H+ + 2 Nicotinamide adenine dinucleotide phosphate - reduced + 2 4 6 Trinitrotoluene => 2 Hydroxylamino 4 6 dinitrotoluene + H2O + 2 Nicotinamide adenine dinucleotide phosphate  (cytosol)
   Genes: k141_33_103

6. 2 4 6 dinitrotoluene meisenheimer dihydrideTNT derived hydroxylamines condensation
   2 Hydroxylamino 4 6 dinitrotoluene + 2 4 6 trinitrotoluene Meisenheimer dihydride complex => N 2 methyl 3 5 dinitrophenyl 4 methyl 3 5 dinitroaniline + H2O + Nitrite  (cytosol)
   Genes: none (spontaneous)

7. N  2 methyl 3 5 dinitrophenyl  4 methyl 3 5 dinitroaniline extrusion pump
   N 2 methyl 3 5 dinitrophenyl 4 methyl 3 5 dinitroaniline [cytosol] + H+ [periplasm] => N 2 methyl 3 5 dinitrophenyl 4 methyl 3 5 dinitroaniline [extracellular space] + H+ [cytosol]
   Genes: k141_37_129 and k141_78_22

8. TNT nitroreductase 2 Hydroxylamino 4 6 dinitrotoluene
   H+ + 2 Nicotinamide adenine dinucleotide - reduced + 2 4 6 Trinitrotoluene => 2 Hydroxylamino 4 6 dinitrotoluene + H2O + 2 Nicotinamide adenine dinucleotide  (cytosol)
   Genes: k141_33_103

9. TNT nitroreductase Meisenheimer monohydride complex forming
   H+ + Nicotinamide adenine dinucleotide phosphate - reduced + 2 2 4 6 Trinitrotoluene => Nicotinamide adenine dinucleotide phosphate + 2 2 4 6 Trinitrotoluene Meisenheimer monohydride complex  (cytosol)

10. TNT nitroreductase Meisenheimer dihydride complex forming
   H+ + Nicotinamide adenine dinucleotide phosphate - reduced + 2 2 4 6 Trinitrotoluene Meisenheimer monohydride complex => Nicotinamide adenine dinucleotide phosphate + 2 2 4 6 trinitrotoluene Meisenheimer dihydride complex  (cytosol)

11. 2 4 6 trinitrotoluene extrusion pump
   H+ [periplasm] + 2 4 6 Trinitrotoluene [cytosol] => H+ [cytosol] + 2 4 6 Trinitrotoluene [extracellular space]
   Genes: k141_37_129 and k141_78_22